# Sulfur cycle - Blattabacterium sp. (Blaberus giganteus)
KEGG pathway bbg01320
Organism: Blattabacterium sp. (Blaberus giganteus) (Prokaryotes > Bacteria > Bacteroidota > Blattabacterium)
Projected from a reference pathway through KEGG orthologs, so not all of it need apply to this organism.
Class: Pathway map

Reactions
Sulfite => Hydrogen sulfide. Hydrogen sulfide + 3 NADP+ + 3 H2O <=> Sulfite + 3 NADPH + 3 H+ (R00858, EC 1.8.1.2). Catalysed by sulfite reductase (NADPH) flavoprotein alpha-component: cysJ (BGIGA_352).
Hydrogen sulfide => L-Cysteine. O-Acetyl-L-serine + Hydrogen sulfide <=> L-Cysteine + Acetate (R00897, EC 2.5.1.47). Catalysed by cysteine synthase: cysK (BGIGA_353).

Modules complete in this genome
Cysteine biosynthesis, serine => cysteine (M00021)
